Alcanivorax-pacificus (paromita98/RECONSTRUCTION-OF-GENOME-SCALE-METABOLIC-MODEL): icosapentaenoate metabolites biosynthesis
Organism: Isoalcanivorax pacificus
25 reactions.

reaction | equation | compartment | EC | gene rule | PMID
Phosphatidylcholine 2-acylhydrolase | H2O + Lecithin ⇌ H+ + Carboxylic acid + 2-Lysolecithin | cytosol | 3.1.1.4 | - | -
Plasmenylethanolamine 2-acylhydrolase | H2O + Plasmenylethanolamine ⇌ H+ + Carboxylic acid + 1-Alkenylglycerophosphoethanolamine | cytosol | 3.1.1.4 | - | -
Plasmanylcholine 2-acylhydrolase | H2O + 1-Radyl-2-acyl-sn-glycero-3-phosphocholine ⇌ H+ + Carboxylic acid + 1-Alkyl-sn-glycero-3-phosphocholine | cytosol | 3.1.1.4 | - | -
Plasmenylcholine 2-acylhydrolase | H2O + Plasmenylcholine ⇌ H+ + Carboxylic acid + 1-Alkenylglycerophosphocholine | cytosol | 3.1.1.4 | - | -
Plasmenylcholine 2-acylhydrolase | H2O + Plasmenylcholine ⇌ H+ + 1-Alkenylglycerophosphocholine + Alkanate | cytosol | 3.1.1.4 | - | -
Phospholipase A2 (phosphatidate, n-C12:0) (periplasm) | H2O + 1,2-didodecanoyl-sn-glycerol 3-phosphate → 2 H+ + ddca + 1-dodecanoyl-sn-glycerol 3-phosphate | cytosol | 3.1.1.4 | - | -
Phospholipase A2 (phosphatidate, n-C14:0) (periplasm) | H2O + 1,2-ditetradecanoyl-sn-glycerol 3-phosphate → 2 H+ + Myristic acid + 1-tetradecanoyl-sn-glycerol 3-phosphate | cytosol | 3.1.1.4 | - | -
Phospholipase A2 (phosphatidate, n-C14:1) (periplasm) | H2O + 1,2-ditetradec-7-enoyl-sn-glycerol 3-phosphate → H+ + 1-tetradec-7-enoyl-sn-glycerol 3-phosphate + tetradecenoate | cytosol | 3.1.1.4 | - | -
Phospholipase A2 (phosphatidate, n-C16:0) (periplasm) | H2O + 1,2-dihexadecanoyl-sn-glycerol 3-phosphate → H+ + Palmitate + 1-hexadecanoyl-sn-glycerol 3-phosphate | cytosol | 3.1.1.4 | - | -
Phospholipase A2 (phosphatidate, n-C16:1) (periplasm) | H2O + 1,2-dihexadec-9-enoyl-sn-glycerol 3-phosphate → H+ + 1-hexadec-9-enoyl-sn-glycerol 3-phosphate + hexadecenoate | cytosol | 3.1.1.4 | - | -
Phospholipase A2 (phosphatidate, n-C18:0) (periplasm) | H2O + 1,2-dioctadecanoyl-sn-glycerol 3-phosphate → 2 H+ + 1-octadecanoyl-sn-glycerol 3-phosphate + ocdca | cytosol | 3.1.1.4 | - | -
Phospholipase A2 (phosphatidate, n-C18:1) (periplasm) | H2O + 1,2-dioctadec-11-enoyl-sn-glycerol 3-phosphate → H+ + 1-octadec-11-enoyl-sn-glycerol 3-phosphate + octadecenoate | cytosol | 3.1.1.4 | - | -
Phospholipase A2 (phosphatidylethanolamine, n-C12:0) (periplasm) | H2O + phosphatidylethanolamine didodecanoyl → H+ + ddca + 1-Acyl-sn-glycero-3-phosphoethanolamine dodecanoyl | cytosol | 3.1.1.4 | - | -
Phospholipase A2 (phosphatidylethanolamine, n-C14:0) (periplasm) | H2O + phosphatidylethanolamine ditetradecanoyl → H+ + Myristic acid + 1-Acyl-sn-glycero-3-phosphoethanolamine tetradecanoyl | cytosol | 3.1.1.4 | - | -
Phospholipase A2 (phosphatidylethanolamine, n-C14:1) (periplasm) | H2O + phosphatidylethanolamine ditetradec-7-enoyl → H+ + tetradecenoate + 1-Acyl-sn-glycero-3-phosphoethanolamine tetradec-7-enoyl | cytosol | 3.1.1.4 | - | -
Phospholipase A2 (phosphatidylethanolamine, n-C16:0) (periplasm) | H2O + phosphatidylethanolamine dihexadecanoyl → H+ + Palmitate + 1-Acyl-sn-glycero-3-phosphoethanolamine hexadecanoyl | cytosol | 3.1.1.4 | - | -
Phospholipase A2 (phosphatidylethanolamine, n-C16:1) (periplasm) | H2O + phosphatidylethanolamine dihexadec-9enoyl → H+ + hexadecenoate + 1-Acyl-sn-glycero-3-phosphoethanolamine hexadec-9-enoyl | cytosol | 3.1.1.4 | - | -
Phospholipase A2 (phosphatidylethanolamine, n-C18:1) (periplasm) | H2O + phosphatidylethanolamine dioctadec-11-enoyl → H+ + octadecenoate + L-2-Lysophosphatidylethanolamine | cytosol | 3.1.1.4 | - | -
Phospholipase A2 (phosphatidylglycerol, n-C12:0) (periplasm) | H2O + Phosphatidylglycerol didodecanoyl → H+ + ddca + 1-Acyl-sn-glycero-3-phosphoglycerol dodecanoyl | cytosol | 3.1.1.4 | - | -
Phospholipase A2 (phosphatidylglycerol, n-C14:0) (periplasm) | H2O + Phosphatidylglycerol ditetradecanoyl → H+ + Myristic acid + 1-Acyl-sn-glycero-3-phosphoglycerol tetradecanoyl | cytosol | 3.1.1.4 | - | -
Phospholipase A2 (phosphatidylglycerol, n-C14:1) (periplasm) | H2O + Phosphatidylglycerol ditetradec-7-enoyl → H+ + tetradecenoate + 1-Acyl-sn-glycero-3-phosphoglycerol tetradec-7-enoyl | cytosol | 3.1.1.4 | - | -
Phospholipase A2 (phosphatidylglycerol, n-C16:0) (periplasm) | H2O + Phosphatidylglycerol dihexadecanoyl → H+ + Palmitate + 1-Acyl-sn-glycero-3-phosphoglycerol hexadecanoyl | cytosol | 3.1.1.4 | - | -
Phospholipase A2 (phosphatidylglycerol, n-C16:1) (periplasm) | H2O + Phosphatidylglycerol dihexadec-9-enoyl → H+ + hexadecenoate + 1-Acyl-sn-glycero-3-phosphoglycerol hexadec-9-enoyl | cytosol | 3.1.1.4 | - | -
Phospholipase A2 (phosphatidylglycerol, n-C18:0) (periplasm) | H2O + Phosphatidylglycerol dioctadecanoyl → H+ + ocdca + 1-Acyl-sn-glycero-3-phosphoglycerol octadecanoyl | cytosol | 3.1.1.4 | - | -
Phospholipase A2 (phosphatidylglycerol, n-C18:1) (periplasm) | H2O + Phosphatidylglycerol dioctadec-11-enoyl → H+ + octadecenoate + 1-Acyl-sn-glycero-3-phosphoglycerol octadec-11-enoyl | cytosol | 3.1.1.4 | - | -